Glycolysis / Gluconeogenesis - Sporosarcina sp. P37
KEGG pathway spop00010
Organism: Sporosarcina sp. P37 (Prokaryotes > Bacteria > Bacilli > Sporosarcina)
Derived from the reference map by orthology, which does not show that the pathway is active here.
Class: Metabolism > Carbohydrate metabolism

Glycolysis is the process of converting glucose into pyruvate and generating small amounts of ATP (energy) and NADH (reducing power). It is a central pathway that produces important precursor metabolites: six-carbon compounds of glucose-6P and fructose-6P and three-carbon compounds of glycerone-P, glyceraldehyde-3P, glycerate-3P, phosphoenolpyruvate, and pyruvate. Acetyl-CoA, another important precursor metabolite, is produced by oxidative decarboxylation of pyruvate. When the enzyme genes of this pathway are examined in completely sequenced genomes, the reaction steps of three-carbon compounds from glycerone-P to pyruvate form a conserved core module, which is found in almost all organisms and which sometimes contains operon structures in bacterial genomes. Gluconeogenesis is a synthesis pathway of glucose from noncarbohydrate precursors. It is essentially a reversal of glycolysis with minor variations of alternative paths.

## Gluconeogenesis, oxaloacetate => fructose-6P (module M00003, complete in this genome)
Step 1: Oxaloacetate => Phosphoenolpyruvate. ATP + Oxaloacetate <=> ADP + Phosphoenolpyruvate + CO2 (R00341, EC 4.1.1.49). Catalysed by phosphoenolpyruvate carboxykinase (ATP): SporoP37_04125.
Step 2: Phosphoenolpyruvate <=> 2-Phospho-D-glycerate. 2-Phospho-D-glycerate <=> Phosphoenolpyruvate + H2O (R00658, EC 4.2.1.11). Catalysed by enolase 1/2/3: SporoP37_05175.
Step 3: 2-Phospho-D-glycerate <=> 3-Phospho-D-glycerate (R01518, EC 5.4.2.11, 5.4.2.12). Catalysed by 2,3-bisphosphoglycerate-independent phosphoglycerate mutase: SporoP37_05180; 2,3-bisphosphoglycerate-dependent phosphoglycerate mutase: SporoP37_06740.
Step 4: 3-Phospho-D-glycerate <=> 3-Phospho-D-glyceroyl phosphate. ATP + 3-Phospho-D-glycerate <=> ADP + 3-Phospho-D-glyceroyl phosphate (R01512, EC 2.7.2.3). Catalysed by phosphoglycerate kinase: SporoP37_05190.
Step 5: 3-Phospho-D-glyceroyl phosphate <=> D-Glyceraldehyde 3-phosphate. D-Glyceraldehyde 3-phosphate + Orthophosphate + NAD+ <=> 3-Phospho-D-glyceroyl phosphate + NADH + H+ (R01061, EC 1.2.1.12, 1.2.1.59). Catalysed by glyceraldehyde 3-phosphate dehydrogenase (phosphorylating): SporoP37_05195; glyceraldehyde-3-phosphate dehydrogenase (NAD(P)+) (phosphorylating): SporoP37_02870. Alternatively: D-Glyceraldehyde 3-phosphate + Orthophosphate + NADP+ <=> 3-Phospho-D-glyceroyl phosphate + NADPH + H+ (R01063, EC 1.2.1.59). Catalysed by glyceraldehyde-3-phosphate dehydrogenase (NAD(P)+) (phosphorylating): SporoP37_02870.
Step 6: D-Glyceraldehyde 3-phosphate <=> Glycerone phosphate (R01015, EC 5.3.1.1). Catalysed by triosephosphate isomerase (TIM): SporoP37_05185.
Step 7: Glycerone phosphate + D-Glyceraldehyde 3-phosphate <=> D-Fructose 1,6-bisphosphate. D-Fructose 1,6-bisphosphate <=> Glycerone phosphate + D-Glyceraldehyde 3-phosphate (R01068, EC 4.1.2.13). Catalysed by fructose-bisphosphate aldolase, class II: SporoP37_11805.
Step 8: D-Fructose 1,6-bisphosphate => D-Fructose 6-phosphate. D-Fructose 1,6-bisphosphate + H2O <=> D-Fructose 6-phosphate + Orthophosphate (R00762, EC 3.1.3.11). Catalysed by fructose-1,6-bisphosphatase II: SporoP37_11820.

## Pyruvate oxidation, pyruvate => acetyl-CoA (module M00307, complete in this genome)
Step 1: Pyruvate + Thiamin diphosphate => 2-(alpha-Hydroxyethyl)thiamine diphosphate. Pyruvate + Thiamin diphosphate <=> 2-(alpha-Hydroxyethyl)thiamine diphosphate + CO2 (R00014, EC 1.2.4.1). Catalysed by pyruvate dehydrogenase E1 component subunit alpha: SporoP37_13895; pyruvate dehydrogenase E1 component subunit beta: SporoP37_13900.
Step 2: 2-(alpha-Hydroxyethyl)thiamine diphosphate + Enzyme N6-(lipoyl)lysine <=> [Dihydrolipoyllysine-residue acetyltransferase] S-acetyldihydrolipoyllysine + Thiamin diphosphate (R03270, EC 1.2.4.1). Catalysed by pyruvate dehydrogenase E1 component subunit alpha: SporoP37_13895; pyruvate dehydrogenase E1 component subunit beta: SporoP37_13900.
Step 3: [Dihydrolipoyllysine-residue acetyltransferase] S-acetyldihydrolipoyllysine <=> Acetyl-CoA + Enzyme N6-(dihydrolipoyl)lysine. Acetyl-CoA + Enzyme N6-(dihydrolipoyl)lysine <=> CoA + [Dihydrolipoyllysine-residue acetyltransferase] S-acetyldihydrolipoyllysine (R02569, EC 2.3.1.12). Catalysed by pyruvate dehydrogenase E2 component (dihydrolipoyllysine-residue acetyltransferase): SporoP37_01480, SporoP37_13905.
Alternative to steps 1-3: Pyruvate => Acetyl-CoA. Pyruvate + CoA + NAD+ <=> Acetyl-CoA + CO2 + NADH + H+ (R00209, EC 1.2.1.104). Catalysed by pyruvate dehydrogenase E1 component subunit alpha: SporoP37_13895; pyruvate dehydrogenase E1 component subunit beta: SporoP37_13900; dihydrolipoyl dehydrogenase: SporoP37_01495, SporoP37_00845, SporoP37_13910; pyruvate dehydrogenase E2 component (dihydrolipoyllysine-residue acetyltransferase): SporoP37_01480, SporoP37_13905.
Step 4: Enzyme N6-(dihydrolipoyl)lysine <=> Enzyme N6-(lipoyl)lysine. Enzyme N6-(dihydrolipoyl)lysine + NAD+ <=> Enzyme N6-(lipoyl)lysine + NADH + H+ (R07618, EC 1.8.1.4). Catalysed by dihydrolipoyl dehydrogenase: SporoP37_01495, SporoP37_00845, SporoP37_13910.

## Glycolysis (Embden-Meyerhof pathway), glucose => pyruvate (module M00001, partly present)
Step 1: alpha-D-Glucose => alpha-D-Glucose 6-phosphate. Reaction R01786 or R02189 or R09085. No gene is listed for this step.
Step 2: alpha-D-Glucose 6-phosphate <=> D-Fructose 6-phosphate. Reaction R13199. No gene is listed for this step.
Step 3: D-Fructose 6-phosphate => D-Fructose 1,6-bisphosphate. ATP + D-Fructose 6-phosphate <=> ADP + D-Fructose 1,6-bisphosphate (R00756, EC 2.7.1.11). Catalysed by 6-phosphofructokinase 1: SporoP37_02945.
Step 4: D-Fructose 1,6-bisphosphate <=> Glycerone phosphate + D-Glyceraldehyde 3-phosphate. Reaction R01068 (SporoP37_11805), as in step 7 of module M00003.
Step 5: Glycerone phosphate <=> D-Glyceraldehyde 3-phosphate. Reaction R01015 (SporoP37_05185), as in step 6 of module M00003.
Step 6: D-Glyceraldehyde 3-phosphate <=> 3-Phospho-D-glyceroyl phosphate. Reaction R01061 (SporoP37_05195, SporoP37_02870), as in step 5 of module M00003. Alternatively: Reaction R01063 (SporoP37_02870), as in step 5 of module M00003.
Step 7: 3-Phospho-D-glyceroyl phosphate <=> 3-Phospho-D-glycerate. Reaction R01512 (SporoP37_05190), as in step 4 of module M00003.
Step 8: 3-Phospho-D-glycerate <=> 2-Phospho-D-glycerate. Reaction R01518 (SporoP37_05180, SporoP37_06740), as in step 3 of module M00003.
Step 9: 2-Phospho-D-glycerate <=> Phosphoenolpyruvate. Reaction R00658 (SporoP37_05175), as in step 2 of module M00003.
Step 10: Phosphoenolpyruvate => Pyruvate. ATP + Pyruvate <=> ADP + Phosphoenolpyruvate (R00200, EC 2.7.1.40). Catalysed by pyruvate kinase: SporoP37_02940.

## Further reactions
Acetyl-CoA => Acetate. ATP + Acetate + CoA <=> ADP + Acetyl-CoA + Orthophosphate (R00229, EC 6.2.1.13). Catalysed by acetate---CoA ligase (ADP-forming): SporoP37_01155.
Acetate => Acetyl-CoA. ATP + Acetate + CoA <=> AMP + Diphosphate + Acetyl-CoA (R00235, EC 6.2.1.1). Catalysed by acetyl-CoA synthetase: SporoP37_03045.
Acetaldehyde <=> Acetate. Acetaldehyde + NAD+ + H2O <=> Acetate + NADH + H+ (R00710, EC 1.2.1.3). Catalysed by aldehyde dehydrogenase (NAD+): SporoP37_01190, SporoP37_09290, SporoP37_13750.
Acetaldehyde <=> Acetate. Acetaldehyde + NADP+ + H2O <=> Acetate + NADPH + H+ (R00711, EC 1.2.1.-). Catalysed by aldehyde dehydrogenase: SporoP37_08545, SporoP37_11985.
Ethanol <=> Acetaldehyde. Ethanol + NAD+ <=> Acetaldehyde + NADH + H+ (R00754, EC 1.1.1.1). Catalysed by S-(hydroxymethyl)glutathione dehydrogenase / alcohol dehydrogenase: SporoP37_09430, SporoP37_04830; alcohol dehydrogenase: SporoP37_11990.

## Modules complete in this genome
Glycolysis, core module involving three-carbon compounds (M00002)
Gluconeogenesis, oxaloacetate => fructose-6P (M00003)
Pyruvate oxidation, pyruvate => acetyl-CoA (M00307)
